One subsystem of Caccosoma_faecigallinarum_corn_gapFilled_adapted (ParkinsonLab/Chicken_microbiome), a genome-scale metabolic model of an organism or community that the file does not name: 25 reactions and 1 gene.

reaction | equation | compartment | EC | gene rule | PMID
2,5-dioxopentanoate:NADP+ 5-oxidoreductase | H2O + NADP + 2,5-Dioxopentanoate <=> 2 H+ + NADPH + 2-Oxoglutarate | cytosol | 1.2.1.3, 1.1.1.70 | k141_190_27145_24548 | -
Acetaldehyde:NAD+ oxidoreductase | H2O + NAD + Acetaldehyde => 2 H+ + NADH + Acetate | cytosol | 1.2.1.3, 1.1.1.70 | k141_190_27145_24548 | -
3-aminopropanal:NAD+ oxidoreductase | 2 H+ + NADH + beta-Alanine <=> H2O + NAD + 3-Aminopropanal | cytosol | 1.2.1.3, 1.1.1.70 | k141_190_27145_24548 | -
D-Glyceraldehyde:NAD+ oxidoreductase | H2O + NAD + D-Glyceraldehyde => 2 H+ + NADH + Glycerate | cytosol | 1.2.1.3, 1.1.1.70 | k141_190_27145_24548 | -
4-Aminobutyraldehyde:NAD+ oxidoreductase | H2O + NADP + 4-Aminobutanal => 2 H+ + NADPH + GABA | cytosol | 1.2.1.3, 1.1.1.70 | k141_190_27145_24548 | -
4-aminobutanal:NAD+ 1-oxidoreductase | H2O + NAD + 4-Aminobutanal => 2 H+ + NADH + GABA | cytosol | 1.2.1.3, 1.1.1.70 | k141_190_27145_24548 | -
Indole-3-acetaldehyde:NAD+ oxidoreductase | H2O + NAD + Indoleacetaldehyde <=> 2 H+ + NADH + Indoleacetate | cytosol | 1.2.1.3, 1.1.1.70 | k141_190_27145_24548 | -
2-Propyn-1-al:NAD+ oxidoreductase | H2O + NAD + 2-Propyn-1-al <=> 2 H+ + NADH + Propynoate | cytosol | 1.2.1.3, 1.1.1.70 | k141_190_27145_24548 | -
D-Glucuronolactone:NAD+ oxidoreductase | 2 H2O + NAD + Glucurone => 3 H+ + NADH + D-Glucarate | cytosol | 1.2.1.3, 1.1.1.70 | k141_190_27145_24548 | -
4-Trimethylammoniobutanal:NAD+ 1-oxidoreductase | H2O + NAD + 4-Trimethylammoniobutanal <=> 2 H+ + NADH + gamma-butyrobetaine | cytosol | 1.2.1.3, 1.1.1.70 | k141_190_27145_24548 | -
3,4-Dihydroxyphenylacetaldehyde:NAD+ oxidoreductase | H2O + NAD + Protocatechuatealdehyde <=> 2 H+ + NADH + Homoprotocatechuate | cytosol | 1.2.1.3, 1.1.1.70 | k141_190_27145_24548 | -
(S)-Methylmalonate semialdehyde:NAD+ oxidoreductase | H2O + NAD + 3-Oxo-2-methylpropanoate <=> 2 H+ + NADH + Methylmalonate | cytosol | 1.2.1.3, 1.1.1.70 | k141_190_27145_24548 | -
Imidazole acetaldehyde:NAD+ oxidoreductase | H2O + NAD + Imidazole acetaldehyde <=> 2 H+ + NADH + 4-Imidazoleacetate | cytosol | 1.2.1.3, 1.1.1.70 | k141_190_27145_24548 | -
3alpha,7alpha-Dihydroxy-5beta-cholestan-26-al:NAD+ oxidoreductase | H2O + NAD + 3alpha,7alpha-Dihydroxy-5beta-cholestan-26-al <=> 2 H+ + NADH + 3alpha,7alpha-Dihydroxy-5beta-cholestanate | cytosol | 1.2.1.3, 1.1.1.70 | k141_190_27145_24548 | -
3,4-Dihydroxymandelaldehyde:NAD+ oxidoreductase | H2O + NAD + 3,4-Dihydroxymandelaldehyde <=> 2 H+ + NADH + Dihydroxymandelic acid | cytosol | 1.2.1.3, 1.1.1.70 | k141_190_27145_24548 | -
3-Methoxy-4-hydroxyphenylglycolaldehyde:NAD+ oxidoreductase | H2O + NAD + 3-Methoxy-4-hydroxyphenylglycolaldehyde <=> 2 H+ + NADH + Vanillylmandelic acid | cytosol | 1.2.1.3, 1.1.1.70 | k141_190_27145_24548 | -
5-Hydroxyindoleacetaldehyde:NAD+ oxidoreductase | H2O + NAD + 5-Hydroxyindoleacetaldehyde <=> 2 H+ + NADH + 5-Hydroxyindoleacetate | cytosol | 1.2.1.3, 1.1.1.70 | k141_190_27145_24548 | -
N4-Acetylaminobutanal:NAD+ oxidoreductase | H2O + NAD + N4-Acetylaminobutanal <=> 2 H+ + NADH + 4-Acetamidobutanoate | cytosol | 1.2.1.3, 1.1.1.70 | k141_190_27145_24548 | -
Chloroacetaldehyde:NAD+ oxidoreductase | H2O + NAD + 2-Chloroethanal <=> 2 H+ + NADH + Chloroacetic acid | cytosol | 1.2.1.3, 1.1.1.70 | k141_190_27145_24548 | -
Aldehyde:NAD+ oxidoreductase | H2O + NAD + Perillaldehyde <=> 2 H+ + NADH + Perillic acid | cytosol | 1.2.1.3, 1.1.1.70 | k141_190_27145_24548 | -
1-octanal dehydrogenase (NAD+) | H2O + NAD + octanal <=> 2 H+ + NADH + octanoate | cytosol | 1.2.1.3, 1.1.1.70 | k141_190_27145_24548 | -
fatty aldehyde dehydrogenase | H2O + NAD + 1-Octanal <=> 2 H+ + NADH + octanoate | cytosol | 1.2.1.3, 1.1.1.70 | k141_190_27145_24548 | -
aldehyde dehydrogenase, putative / antiquitin, putative | H2O + NADP + Acetaldehyde => 2 H+ + Acetate + NADPH | cytosol | 1.2.1.3, 1.1.1.70 | k141_190_27145_24548 | -
3-Butyn-1-al:NAD+ oxidoreductase | H2O + NAD + 3-Butyn-1-al <=> 2 H+ + NADH + 3-Butynoate | cytosol | 1.2.1.3, 1.1.1.70 | k141_190_27145_24548 | -
ALDEHYDE DEHYDROGENASE | H2O + NAD + 2-Oxopropanal => 2 H+ + Pyruvate + NADH | cytosol | 1.2.1.3, 1.1.1.70 | k141_190_27145_24548 | -

Subsystem: octane oxidation